One subsystem of GCF_000160535.1 (canc1993/cheshire-gapfilling), a genome-scale metabolic model of an organism or community that the file does not name: 11 reactions and 10 genes.
The model file names no subsystems; reactions are grouped by the subsystem or pathway that their identifiers have in BiGG, VMH, KEGG or MetaCyc, so a group may be only a fragment of its pathway.

reaction | equation | compartment | EC | gene rule | PMID
Aspartate kinase | L-Aspartate + ATP <=> 4-Phospho-L-aspartate + ADP | cytosol | 2.7.2.4 | G_WP_007172939_1 or WP_007172964.1 | -
Aspartate-semialdehyde dehydrogenase | L-Aspartate 4-semialdehyde + NADP+ + Phosphate <=> 4-Phospho-L-aspartate + H+ + NADPH | cytosol | 1.2.1.11 | WP_007173615.1 | -
L-allo-threonine dehydrogenase | L-Allo-threonine + NADP+ <=> L-2-Amino-3-oxobutanoate + H+ + NADPH | cytosol | 1.1.1.381 | - | -
Diaminopimelate epimerase | LL-2,6-Diaminoheptanedioate <=> Meso-2,6-Diaminoheptanedioate | cytosol | 5.1.1.7 | - | -
Diaminopimelate decarboxylase | Meso-2,6-Diaminoheptanedioate + H+ => CO2 + L-Lysine | cytosol | 4.1.1.20 | WP_007172963.1 | -
Homoserine dehydrogenase (NADPH) | L-Homoserine + NADP+ <=> L-Aspartate 4-semialdehyde + H+ + NADPH | cytosol | 1.1.1.3 | WP_007172939.1 | -
Dihydrodipicolinate synthase | L-Aspartate 4-semialdehyde + Pyruvate => 2,3-Dihydrodipicolinate + H+ + 2 H2O | cytosol | - | WP_007174211.1 | -
Dihydrodipicolinate reductase (NADPH) | 2,3-Dihydrodipicolinate + H+ + NADPH => NADP+ + 2,3,4,5-Tetrahydrodipicolinate | cytosol | 1.3.1.26 | WP_007174589.1 | -
Homoserine kinase | ATP + L-Homoserine => ADP + H+ + O-Phospho-L-homoserine | cytosol | 2.7.1.39 | - | -
Threonine synthase | H2O + O-Phospho-L-homoserine => Phosphate + L-Threonine | cytosol | 4.2.3.1 | WP_007172937.1 | -
Succinyldiaminopimelate transaminase | 2-Oxoglutarate + N-Succinyl-LL-2,6-diaminoheptanedioate <=> L-Glutamate + N-Succinyl-2-L-amino-6-oxoheptanedioate | cytosol | 2.6.1.17 | G_WP_007174343_1 or WP_007175414.1 | -

Genes: WP_007173615.1, G_WP_007172939_1, WP_007172964.1, WP_007172963.1, WP_007174589.1, WP_007174211.1, WP_007172939.1, G_WP_007174343_1, WP_007175414.1, WP_007172937.1

Subsystem: Threonine and Lysine Metabolism